One subsystem of EMBL GEMs Bifidobacterium adolescentis ATCC 15703, a genome-scale metabolic model of Bifidobacterium adolescentis ATCC 15703: 3 reactions and 1 gene.
The model file names no subsystems; reactions are grouped by the subsystem or pathway that their identifiers have in BiGG, VMH, KEGG or MetaCyc, so a group may be only a fragment of its pathway.

- DCMP + H+ + H2O <-> DUMP + Ammonium in the cytosol. DCMP deaminase (EC 3.5.4.12), no gene assigned.
- CTP + H+ + H2O -> Ammonium + UTP in the cytosol. DCTP deaminase (EC 3.5.4.13), encoded by dcd.
- Cytosine + Alpha-D-Ribose 1-phosphate -> Cytidine + Phosphate in the cytosol. Pyrimidine-nucleoside phosphorylase (cytosine) (EC 2.4.2.2), no gene assigned.

Subsystem: Pyrimidine metabolism